Xylella fastidiosa 9a5c SEED model (ModelSEED/ProjectNotebooks): dTDP-rhamnose synthesis
Organism: Xylella fastidiosa 9a5c
4 reactions and 4 genes.

1. dTTP:alpha-D-glucose-1-phosphate thymidylyltransferase, EC 2.7.7.24
   Glucose-1-phosphate + TTP ⇌ PPi + dTDPglucose  (cytosol)
   Genes: peg.256

2. dTDPglucose 4,6-hydro-lyase, EC 4.2.1.46
   dTDPglucose → H2O + dTDP-4-oxo-6-deoxy-D-glucose  (cytosol)
   Genes: peg.255

3. dTDP-4-dehydro-6-deoxy-D-glucose 3,5-epimerase, EC 5.1.3.13
   dTDP-4-oxo-6-deoxy-D-glucose ⇌ dTDP-4-oxo-L-rhamnose  (cytosol)
   Genes: peg.257

4. dTDP-6-deoxy-L-mannose:NADP+ 4-oxidoreductase, EC 1.1.1.133
   NADP + dTDP-rhamnose ⇌ NADPH + H+ + dTDP-4-oxo-L-rhamnose  (cytosol)
   Genes: peg.258